One subsystem of Mycoplasmoidaceae_MAG_03_testmultiplegenomes (TheMEMOLab/SalmonMicrobialGenomeAtlas_SMGA), a genome-scale metabolic model of an organism or community that the file does not name: 4 reactions.

reaction | equation | compartment | EC | gene rule | PMID
Betaine-Homocysteine S-Methyltransferase | glycine betaine + L-homocysteine => N,N-dimethylglycine + L-methionine | cytosol | 2.1.1.5 | - | -
Glycine Hydroxymethyltransferase, Reversible | L-serine + 5,6,7,8-Tetrahydrofolate <=> Glycine + H2O + 5,10-Methylenetetrahydrofolate | cytosol | 2.1.2.1 | - | -
Glycine N-Methyltransferase | S-Adenosyl-L-methionine + Glycine => S-Adenosyl-L-homocysteine + H+ + Sarcosine | cytosol | 2.1.1.156, 2.1.1.162, 2.1.1.20 | - | -
S-adenosyl-L-methionine:sarcosine N-methyltransferase | S-Adenosyl-L-methionine + Sarcosine => S-Adenosyl-L-homocysteine + N,N-dimethylglycine + H+ | cytosol | - | - | -

Subsystem: Glycine, serine, alanine, and threonine metabolism